Transport of unknown mechanism in an organism or community that the file does not name
Subsystem of SRR9274800.asm1 (Gibbons-Lab/2021_microbiome_course_data), a genome-scale metabolic model of an organism or community that the file does not name. It holds 3 reactions.
The model file names no subsystems; reactions are grouped by the subsystem or pathway that their identifiers have in BiGG, VMH, KEGG or MetaCyc, so a group may be only a fragment of its pathway.

reaction | equation | compartment | EC | gene rule | PMID
Release of biotin across the basolatral membrane | Biotin [cytosol] <=> Biotin [extracellular space] | several | - | - | -
DHPt | 4,5-dihydroxy-2,3-pentanedione [cytosol] => 4,5-dihydroxy-2,3-pentanedione [extracellular space] | several | - | - | -
IBTOLt | Isobutanol [cytosol] => Isobutanol [extracellular space] | several | - | - | -